Path2Models BMID000000140752: Fatty acid biosynthesis
Organism: Streptococcus infantarius (strain CJ18)
42 reactions and 11 genes.
The model assigns no subsystems; reactions are grouped by the KEGG pathway of their KEGG reaction, so a group may be only a fragment of its pathway. Arrows are two-way because the pipeline did not curate directions.

1. Hexadecanoyl-[acyl-carrier protein]:malonyl-CoA C-acyltransferase(decarboxylating, oxoacyl- and enoyl-reducing) (MNXR1835_i), EC 1.3.1.9, 2.3.1.86
   H(+) + NADH(2-) + trans-Hexadec-2-enoyl-[acp] ⇌ NAD(+) + palmitoyl-[acyl-carrier protein]  (intracellular)
   Genes: Sinf_0317

2. R07762 (MNXR36453_i), EC 2.3.1.179, 2.3.1.199, 2.3.1.41
   CO(2) + 3-Oxostearoyl-[acp] + holo-[acyl-carrier protein] ⇌ carboxyacetyl-[acyl-carrier protein] + palmitoyl-[acyl-carrier protein]  (intracellular)
   Genes: Sinf_0320

3. Hexadecanoyl-[acyl-carrier protein:malonyl-CoA C-acyltransferase(decarboxylating, oxoacyl- and enoyl-reducing and thioester-hydrolysing) (MNXR1836_i), EC 1.3.1.10, 2.3.1.85
   H(+) + trans-Hexadec-2-enoyl-[acp] + NADPH ⇌ NADP(+) + palmitoyl-[acyl-carrier protein]  (intracellular)
   Genes: Sinf_0317

4. R07763 (MNXR192_i), EC 1.1.1.100
   H(+) + 3-Oxostearoyl-[acp] + NADPH ⇌ 3-Hydroxyoctadecanoyl-[acp] + NADP(+)  (intracellular)
   Genes: Sinf_0319 or Sinf_1465

5. R07764 (MNXR148_i), EC 4.2.1.134
   H2O + (2E)-Octadecenoyl-[acp] ⇌ 3-Hydroxyoctadecanoyl-[acp]  (intracellular)
   Genes: Sinf_0322

6. (3R)-3-Hydroxypalmitoyl-[acyl-carrier-protein]:NADP+ oxidoreductase (MNXR190_i), EC 1.1.1.100, 2.3.1.85, 2.3.1.86
   H(+) + 3-oxopalmitoyl-[acyl-carrier protein] + NADPH ⇌ (3R)-3-Hydroxypalmitoyl-[acyl-carrier protein] + NADP(+)  (intracellular)
   Genes: Sinf_0319 or Sinf_1465

7. (3R)-3-Hydroxypalmitoyl-[acyl-carrier-protein] hydro-lyase (MNXR146_i), EC 2.3.1.85, 2.3.1.86, 4.2.1.59, 4.2.1.61
   H2O + trans-Hexadec-2-enoyl-[acp] ⇌ (3R)-3-Hydroxypalmitoyl-[acyl-carrier protein]  (intracellular)
   Genes: Sinf_0322

8. (3R)-3-Hydroxytetradecanoyl-[acyl-carrier-protein]:NADP+ oxidoreductase (MNXR188_i), EC 1.1.1.100, 2.3.1.85, 2.3.1.86
   H(+) + 3-Oxotetradecanoyl-[acp] + NADPH ⇌ (3R)-3-Hydroxytetradecanoyl-[acyl-carrier protein] + NADP(+)  (intracellular)
   Genes: Sinf_0319 or Sinf_1465

9. (3R)-3-Hydroxypalmitoyl-[acyl-carrier-protein] hydro-lyase (MNXR144_i), EC 2.3.1.85, 2.3.1.86, 4.2.1.59, 4.2.1.61
   H2O + trans-Tetradec-2-enoyl-[acp] ⇌ (3R)-3-Hydroxytetradecanoyl-[acyl-carrier protein]  (intracellular)
   Genes: Sinf_0322

10. (3R)-3-Hydroxydodecanoyl-[acyl-carrier-protein]:NADP+ oxidoreductase (MNXR186_i), EC 1.1.1.100, 2.3.1.85, 2.3.1.86
   H(+) + 3-Oxododecanoyl-[acp] + NADPH ⇌ (R)-3-Hydroxydodecanoyl-[acp] + NADP(+)  (intracellular)
   Genes: Sinf_0319 or Sinf_1465

11. (3R)-3-Hydroxybutanoyl-[acyl-carrier-protein] hydro-lyase (MNXR142_i), EC 2.3.1.85, 2.3.1.86, 4.2.1.58, 4.2.1.59, 4.2.1.60, 4.2.1.61
   H2O + trans-Dodec-2-enoyl-[acp] ⇌ (R)-3-Hydroxydodecanoyl-[acp]  (intracellular)
   Genes: Sinf_0322

12. (3R)-3-Hydroxydecanoyl-[acyl-carrier-protein]:NADP+ oxidoreductase (MNXR185_i), EC 1.1.1.100, 2.3.1.85, 2.3.1.86
   H(+) + 3-Oxodecanoyl-[acp] + NADPH ⇌ (3R)-3-Hydroxydecanoyl-[acyl-carrier protein] + NADP(+)  (intracellular)
   Genes: Sinf_0319 or Sinf_1465

13. (3R)-3-Hydroxybutanoyl-[acyl-carrier-protein] hydro-lyase (MNXR141_i), EC 2.3.1.85, 2.3.1.86, 4.2.1.58, 4.2.1.59, 4.2.1.60, 4.2.1.61
   H2O + trans-Dec-2-enoyl-[acp] ⇌ (3R)-3-Hydroxydecanoyl-[acyl-carrier protein]  (intracellular)
   Genes: Sinf_0322

14. (3R)-3-Hydroxyoctanoyl-[acyl-carrier-protein]:NADP+ oxidoreductase (MNXR196_i), EC 1.1.1.100, 2.3.1.85, 2.3.1.86
   H(+) + 3-Oxooctanoyl-[acp] + NADPH ⇌ (3R)-3-Hydroxyoctanoyl-[acyl-carrier protein] + NADP(+)  (intracellular)
   Genes: Sinf_0319 or Sinf_1465

15. (3R)-3-Hydroxybutanoyl-[acyl-carrier-protein] hydro-lyase (MNXR152_i), EC 2.3.1.85, 2.3.1.86, 4.2.1.58, 4.2.1.59, 4.2.1.61
   H2O + trans-Oct-2-enoyl-[acp] ⇌ (3R)-3-Hydroxyoctanoyl-[acyl-carrier protein]  (intracellular)
   Genes: Sinf_0322

16. (3R)-3-Hydroxyhexanoyl-[acyl-carrier-protein]:NADP+ oxidoreductase (MNXR195_i), EC 1.1.1.100, 2.3.1.85, 2.3.1.86
   H(+) + 3-Oxohexanoyl-[acp] + NADPH ⇌ (R)-3-Hydroxyhexanoyl-[acp] + NADP(+)  (intracellular)
   Genes: Sinf_0319 or Sinf_1465

17. (3R)-3-Hydroxybutanoyl-[acyl-carrier-protein] hydro-lyase (MNXR151_i), EC 2.3.1.85, 2.3.1.86, 4.2.1.58, 4.2.1.59
   H2O + trans-Hex-2-enoyl-[acp] ⇌ (R)-3-Hydroxyhexanoyl-[acp]  (intracellular)
   Genes: Sinf_0322

18. (3R)-3-Hydroxybutanoyl-[acyl-carrier protein]:NADP+ oxidoreductase (MNXR15709_i), EC 1.1.1.100, 2.3.1.85, 2.3.1.86
   H(+) + acetoacetyl-[acyl-carrier protein] + NADPH ⇌ NADP(+) + (3R)-3-Hydroxybutanoyl-[acyl-carrier protein]  (intracellular)
   Genes: Sinf_0319 or Sinf_1465

19. (3R)-3-Hydroxybutanoyl-[acyl-carrier-protein] hydro-lyase (MNXR7646_i), EC 4.2.1.58, 4.2.1.59
   H2O + But-2-enoyl-[acyl-carrier protein] ⇌ (3R)-3-Hydroxybutanoyl-[acyl-carrier protein]  (intracellular)
   Genes: Sinf_0322

20. Tetradecanoyl-[acyl-carrier protein]:malonyl-CoA C-acyltransferase(decarboxylating, oxoacyl- and enoyl-reducing and thioester-hydrolysing) (MNXR1832_i), EC 1.3.1.10, 2.3.1.85
   H(+) + trans-Tetradec-2-enoyl-[acp] + NADPH ⇌ NADP(+) + myristoyl-[acyl-carrier protein]  (intracellular)
   Genes: Sinf_0317

21. Tetradecanoyl-[acyl-carrier protein]:malonyl-CoA C-acyltransferase(decarboxylating, oxoacyl- and enoyl-reducing) (MNXR1831_i), EC 1.3.1.9, 2.3.1.86
   H(+) + NADH(2-) + trans-Tetradec-2-enoyl-[acp] ⇌ myristoyl-[acyl-carrier protein] + NAD(+)  (intracellular)
   Genes: Sinf_0317

22. Tetradecanoyl-[acyl-carrier protein]:malonyl-[acyl-carrier-protein] C-acyltransferase (decarboxylating) (MNXR36129_i), EC 2.3.1.179, 2.3.1.180, 2.3.1.41, 2.3.1.85, 2.3.1.86
   CO(2) + 3-oxopalmitoyl-[acyl-carrier protein] + holo-[acyl-carrier protein] ⇌ carboxyacetyl-[acyl-carrier protein] + myristoyl-[acyl-carrier protein]  (intracellular)
   Genes: Sinf_0320

23. Acyl-[acyl-carrier-protein]:malonyl-[acyl-carrier-protein] C-acyltransferase (decarboxylating) (MNXR36022_i), EC 2.3.1.179, 2.3.1.180, 2.3.1.41, 2.3.1.85, 2.3.1.86
   acetyl-[acyl-carrier protein] + carboxyacetyl-[acyl-carrier protein] ⇌ acetoacetyl-[acyl-carrier protein] + CO(2) + holo-[acyl-carrier protein]  (intracellular)
   Genes: Sinf_0315 or Sinf_0320

24. acetyl-CoA:[acyl-carrier-protein] S-acetyltransferase (MNXR35617_i), EC 2.3.1.179, 2.3.1.180, 2.3.1.38, 2.3.1.41, 2.3.1.85, 2.3.1.86
   CoA + acetyl-[acyl-carrier protein] ⇌ acetyl-CoA(4-) + holo-[acyl-carrier protein]  (intracellular)
   Genes: Sinf_0315

25. dodecanoyl-[acyl-carrier-protein]:malonyl-[acyl-carrier-protein] C-acyltransferase (decarboxylating) (MNXR54913_i), EC 2.3.1.179, 2.3.1.180, 2.3.1.41, 2.3.1.85, 2.3.1.86
   CO(2) + 3-Oxotetradecanoyl-[acp] + holo-[acyl-carrier protein] ⇌ carboxyacetyl-[acyl-carrier protein] + a dodecanoyl-[acp]  (intracellular)
   Genes: Sinf_0320

26. Dodecanoyl-[acyl-carrier protein]:malonyl-CoA C-acyltransferase(decarboxylating, oxoacyl- and enoyl-reducing) (MNXR55308_i), EC 1.3.1.9, 2.3.1.86
   H(+) + NADH(2-) + trans-Dodec-2-enoyl-[acp] ⇌ a dodecanoyl-[acp] + NAD(+)  (intracellular)
   Genes: Sinf_0317

27. Dodecanoyl-[acyl-carrier protein]: malonyl-CoA C-acyltransferase(decarboxylating, oxoacyl- and enoyl-reducing and thioester-hydrolysing) (MNXR55309_i), EC 1.3.1.10, 2.3.1.85
   H(+) + trans-Dodec-2-enoyl-[acp] + NADPH ⇌ NADP(+) + a dodecanoyl-[acp]  (intracellular)
   Genes: Sinf_0317

28. Decanoyl-[acyl-carrier protein]:malonyl-CoA C-acyltransferase(decarboxylating, oxoacyl- and enoyl-reducing and thioester-hydrolysing) (MNXR1826_i), EC 1.3.1.10, 2.3.1.85
   H(+) + trans-Dec-2-enoyl-[acp] + NADPH ⇌ decanoyl-[acyl-carrier protein] + NADP(+)  (intracellular)
   Genes: Sinf_0317

29. Decanoyl-[acyl-carrier protein]:malonyl-CoA C-acyltransferase(decarboxylating, oxoacyl- and enoyl-reducing) (MNXR1825_i), EC 1.3.1.9, 2.3.1.86
   H(+) + NADH(2-) + trans-Dec-2-enoyl-[acp] ⇌ decanoyl-[acyl-carrier protein] + NAD(+)  (intracellular)
   Genes: Sinf_0317

30. Decanoyl-[acyl-carrier protein]:malonyl-[acyl-carrier-protein] C-acyltransferase (decarboxylating) (MNXR36128_i), EC 2.3.1.179, 2.3.1.180, 2.3.1.41, 2.3.1.85, 2.3.1.86
   CO(2) + 3-Oxododecanoyl-[acp] + holo-[acyl-carrier protein] ⇌ decanoyl-[acyl-carrier protein] + carboxyacetyl-[acyl-carrier protein]  (intracellular)
   Genes: Sinf_0320

31. Octanoyl-[acyl-carrier protein]:malonyl-[acyl-carrier-protein] C-acyltransferase (decarboxylating) (MNXR36127_i), EC 2.3.1.179, 2.3.1.180, 2.3.1.41, 2.3.1.85, 2.3.1.86
   CO(2) + 3-Oxodecanoyl-[acp] + holo-[acyl-carrier protein] ⇌ carboxyacetyl-[acyl-carrier protein] + octanoyl-[acyl-carrier protein]  (intracellular)
   Genes: Sinf_0320

32. hexanoyl-[acyl-carrier protein]:malonyl-[acyl-carrier-protein] C-acyltransferase (decarboxylating) (MNXR36126_i), EC 2.3.1.179, 2.3.1.180, 2.3.1.41, 2.3.1.85, 2.3.1.86
   CO(2) + 3-Oxooctanoyl-[acp] + holo-[acyl-carrier protein] ⇌ carboxyacetyl-[acyl-carrier protein] + Hexanoyl-[acp]  (intracellular)
   Genes: Sinf_0320

33. Hexanoyl-[acyl-carrier protein]:malonyl-CoA C-acyltransferase(decarboxylating, oxoacyl- and enoyl-reducing) (MNXR1845_i), EC 1.3.1.9, 2.3.1.86
   H(+) + NADH(2-) + trans-Hex-2-enoyl-[acp] ⇌ Hexanoyl-[acp] + NAD(+)  (intracellular)
   Genes: Sinf_0317

34. Hexanoyl-[acyl-carrier protein]:oxoacyl- and enoyl-reducing and thioester-hydrolysing) (MNXR1846_i), EC 1.3.1.10, 2.3.1.85
   H(+) + trans-Hex-2-enoyl-[acp] + NADPH ⇌ Hexanoyl-[acp] + NADP(+)  (intracellular)
   Genes: Sinf_0317

35. Octanoyl-[acyl-carrier protein]:malonyl-CoA C-acyltransferase(decarboxylating, oxoacyl- and enoyl-reducing and thioester-hydrolysing) (MNXR1848_i), EC 1.3.1.10, 2.3.1.85
   H(+) + trans-Oct-2-enoyl-[acp] + NADPH ⇌ NADP(+) + octanoyl-[acyl-carrier protein]  (intracellular)
   Genes: Sinf_0317

36. Butyryl-[acyl-carrier protein]:malonyl-CoA C-acyltransferase(decarboxylating, oxoacyl- and enoyl-reducing and thioester-hydrolysing) (MNXR1844_i), EC 1.3.1.10
   H(+) + But-2-enoyl-[acyl-carrier protein] + NADPH ⇌ Butyryl-[acp] + NADP(+)  (intracellular)
   Genes: Sinf_0317

37. Butyryl-[acyl-carrier protein]:malonyl-CoA C-acyltransferase(decarboxylating, oxoacyl- and enoyl-reducing) (MNXR1843_i), EC 1.3.1.9, 2.3.1.86
   H(+) + NADH(2-) + But-2-enoyl-[acyl-carrier protein] ⇌ Butyryl-[acp] + NAD(+)  (intracellular)
   Genes: Sinf_0317

38. butyryl-[acyl-carrier protein]:malonyl-[acyl-carrier-protein] C-acyltransferase (decarboxylating) (MNXR36125_i), EC 2.3.1.179, 2.3.1.180, 2.3.1.41, 2.3.1.85, 2.3.1.86
   CO(2) + 3-Oxohexanoyl-[acp] + holo-[acyl-carrier protein] ⇌ carboxyacetyl-[acyl-carrier protein] + Butyryl-[acp]  (intracellular)
   Genes: Sinf_0320

39. Malonyl-CoA:[acyl-carrier-protein] S-malonyltransferase (MNXR35619_i), EC 2.3.1.0, 2.3.1.39, 2.3.1.85, 2.3.1.86
   CoA + carboxyacetyl-[acyl-carrier protein] ⇌ malonyl-CoA(5-) + holo-[acyl-carrier protein]  (intracellular)
   Genes: Sinf_0318

40. Acetyl-CoA:carbon-dioxide ligase (ADP-forming) (MNXR358_i), EC 6.4.1.2
   H(+) + malonyl-CoA(5-) + ADP + phosphate ⇌ acetyl-CoA(4-) + ATP + bicarbonate  (intracellular)
   Genes: Sinf_0321 or Sinf_0323 or Sinf_0324 or Sinf_0325

41. Octanoyl-[acyl-carrier protein]:malonyl-CoA C-acyltransferase(decarboxylating, oxoacyl- and enoyl-reducing) (MNXR1847_i), EC 1.3.1.9, 2.3.1.86
   H(+) + NADH(2-) + trans-Oct-2-enoyl-[acp] ⇌ NAD(+) + octanoyl-[acyl-carrier protein]  (intracellular)
   Genes: Sinf_0317

42. R07765 (MNXR1839_i), EC 1.3.1.93
   H(+) + NADH(2-) + (2E)-Octadecenoyl-[acp] ⇌ Octadecanoyl-[acyl-carrier protein] + NAD(+)  (intracellular)
   Genes: Sinf_0317